One subsystem of Model Exported from COBRA Toolbox (emilpaulitz/PCM), a genome-scale metabolic model of an organism or community that the file does not name: 305 reactions and 2 genes (part 2 of 3).

103. phytyl ester synthase, EC 2.3.1.-
   [FA0705] CoA 18:3(9Z,12Z,15Z) [Linolenoyl-CoA] [chloroplastMembrane] + [GL0201] DG(18:1(9Z)_18:2(9Z,12Z)) [chloroplastMembrane] + 0.459252 prot_G00385 [chloroplast] → Coenzyme A [chloroplast] + [GL0301] TG(18:1(9Z)_18:2(9Z,12Z)_18:3(9Z,12Z,15Z)) [plastoglobuli]
   Genes: ATKyr_1_1G49980

104. phytyl ester synthase, EC 2.3.1.-
   [FA0705] CoA 18:3(9Z,12Z,15Z) [Linolenoyl-CoA] [chloroplastMembrane] + [GL0201] DG(18:1(9Z)_18:2(9Z,12Z)) [chloroplastMembrane] + 0.461497 prot_G00707 [chloroplast] → Coenzyme A [chloroplast] + [GL0301] TG(18:1(9Z)_18:2(9Z,12Z)_18:3(9Z,12Z,15Z)) [plastoglobuli]
   Genes: ATKyr_1_3G35970

105. phytyl ester synthase, EC 2.3.1.-
   [FA0706] 16:0-acp [Hexadecanoyl-[acyl-carrier-protein]] [chloroplast] + [GL0201] DG(18:3(9Z,12Z,15Z)/16:2(7Z,10Z)), prokaryotic [chloroplastMembrane] + 0.459252 prot_G00385 [chloroplast] → holo-[acyl-carrier-protein] [chloroplast] + [GL0301] TG(16:0_16:2(7Z,10Z)_18:3(9Z,12Z,15Z)) [plastoglobuli]
   Genes: ATKyr_1_1G49980

106. phytyl ester synthase, EC 2.3.1.-
   [FA0706] 16:0-acp [Hexadecanoyl-[acyl-carrier-protein]] [chloroplast] + [GL0201] DG(18:3(9Z,12Z,15Z)/16:2(7Z,10Z)), prokaryotic [chloroplastMembrane] + 0.461497 prot_G00707 [chloroplast] → holo-[acyl-carrier-protein] [chloroplast] + [GL0301] TG(16:0_16:2(7Z,10Z)_18:3(9Z,12Z,15Z)) [plastoglobuli]
   Genes: ATKyr_1_3G35970

107. phytyl ester synthase, EC 2.3.1.-
   [FA0705] CoA 18:3(9Z,12Z,15Z) [Linolenoyl-CoA] [chloroplastMembrane] + [GL0201] DG(18:2(9Z,12Z)/18:2(9Z,12Z)) [chloroplastMembrane] + 0.459252 prot_G00385 [chloroplast] → Coenzyme A [chloroplast] + [GL0301] TG(18:2(9Z,12Z)_18:2(9Z,12Z)_18:3(9Z,12Z,15Z)) [plastoglobuli]
   Genes: ATKyr_1_1G49980

108. phytyl ester synthase, EC 2.3.1.-
   [FA0705] CoA 18:3(9Z,12Z,15Z) [Linolenoyl-CoA] [chloroplastMembrane] + [GL0201] DG(18:2(9Z,12Z)/18:2(9Z,12Z)) [chloroplastMembrane] + 0.461497 prot_G00707 [chloroplast] → Coenzyme A [chloroplast] + [GL0301] TG(18:2(9Z,12Z)_18:2(9Z,12Z)_18:3(9Z,12Z,15Z)) [plastoglobuli]
   Genes: ATKyr_1_3G35970

109. phytyl ester synthase, EC 2.3.1.-
   [FA0705] CoA 18:3(9Z,12Z,15Z) [Linolenoyl-CoA] [chloroplastMembrane] + [GL0201] DG(18:2(9Z,12Z)_18:3(9Z,12Z,15Z)) [chloroplastMembrane] + 0.459252 prot_G00385 [chloroplast] → Coenzyme A [chloroplast] + [GL0301] TG(18:2(9Z,12Z)_18:3(9Z,12Z,15Z)_18:3(9Z,12Z,15Z)) [plastoglobuli]
   Genes: ATKyr_1_1G49980

110. phytyl ester synthase, EC 2.3.1.-
   [FA0705] CoA 18:3(9Z,12Z,15Z) [Linolenoyl-CoA] [chloroplastMembrane] + [GL0201] DG(18:2(9Z,12Z)_18:3(9Z,12Z,15Z)) [chloroplastMembrane] + 0.461497 prot_G00707 [chloroplast] → Coenzyme A [chloroplast] + [GL0301] TG(18:2(9Z,12Z)_18:3(9Z,12Z,15Z)_18:3(9Z,12Z,15Z)) [plastoglobuli]
   Genes: ATKyr_1_3G35970

111. phytyl ester synthase, EC 2.3.1.-
   [FA0705] CoA 18:3(9Z,12Z,15Z) [Linolenoyl-CoA] [chloroplastMembrane] + [GL0201] DG(18:3(9Z,12Z,15Z)/18:3(9Z,12Z,15Z)) [chloroplastMembrane] + 0.459252 prot_G00385 [chloroplast] → Coenzyme A [chloroplast] + [GL0301] TG(18:3(9Z,12Z,15Z)/18:3(9Z,12Z,15Z)/18:3(9Z,12Z,15Z)) [plastoglobuli]
   Genes: ATKyr_1_1G49980

112. phytyl ester synthase, EC 2.3.1.-
   [FA0705] CoA 18:3(9Z,12Z,15Z) [Linolenoyl-CoA] [chloroplastMembrane] + [GL0201] DG(18:3(9Z,12Z,15Z)/18:3(9Z,12Z,15Z)) [chloroplastMembrane] + 0.461497 prot_G00707 [chloroplast] → Coenzyme A [chloroplast] + [GL0301] TG(18:3(9Z,12Z,15Z)/18:3(9Z,12Z,15Z)/18:3(9Z,12Z,15Z)) [plastoglobuli]
   Genes: ATKyr_1_3G35970

113. phytyl ester synthase, EC 2.3.1.-
   [FA0706] 16:0-acp [Hexadecanoyl-[acyl-carrier-protein]] [chloroplast] + [GL0201] DG(18:3(9Z,12Z,15Z)/16:3(7Z,10Z,13Z)), prokaryotic [chloroplastMembrane] + 0.459252 prot_G00385 [chloroplast] → holo-[acyl-carrier-protein] [chloroplast] + [GL0301] TG(16:0_16:3(7Z,10Z,13Z)_18:3(9Z,12Z,15Z)) [plastoglobuli]
   Genes: ATKyr_1_1G49980

114. phytyl ester synthase, EC 2.3.1.-
   [FA0706] 16:0-acp [Hexadecanoyl-[acyl-carrier-protein]] [chloroplast] + [GL0201] DG(18:3(9Z,12Z,15Z)/16:3(7Z,10Z,13Z)), prokaryotic [chloroplastMembrane] + 0.461497 prot_G00707 [chloroplast] → holo-[acyl-carrier-protein] [chloroplast] + [GL0301] TG(16:0_16:3(7Z,10Z,13Z)_18:3(9Z,12Z,15Z)) [plastoglobuli]
   Genes: ATKyr_1_3G35970

115. phytyl ester synthase, EC 2.3.1.-
   [FA0706] 16:0-acp [Hexadecanoyl-[acyl-carrier-protein]] [chloroplast] + [GL0201] DG(18:1(9Z)_18:2(9Z,12Z)) [chloroplastMembrane] + 0.459252 prot_G00385 [chloroplast] → holo-[acyl-carrier-protein] [chloroplast] + [GL0301] TG(16:0_18:1(9Z)_18:2(9Z,12Z)) [plastoglobuli]
   Genes: ATKyr_1_1G49980

116. phytyl ester synthase, EC 2.3.1.-
   [FA0706] 16:0-acp [Hexadecanoyl-[acyl-carrier-protein]] [chloroplast] + [GL0201] DG(18:1(9Z)_18:2(9Z,12Z)) [chloroplastMembrane] + 0.461497 prot_G00707 [chloroplast] → holo-[acyl-carrier-protein] [chloroplast] + [GL0301] TG(16:0_18:1(9Z)_18:2(9Z,12Z)) [plastoglobuli]
   Genes: ATKyr_1_3G35970

117. phytyl ester synthase, EC 2.3.1.-
   [FA0706] 16:0-acp [Hexadecanoyl-[acyl-carrier-protein]] [chloroplast] + [GL0201] DG(18:2(9Z,12Z)/18:2(9Z,12Z)) [chloroplastMembrane] + 0.459252 prot_G00385 [chloroplast] → holo-[acyl-carrier-protein] [chloroplast] + [GL0301] TG(18:2(9Z,12Z)/18:2(9Z,12Z)/16:0) [plastoglobuli]
   Genes: ATKyr_1_1G49980

118. phytyl ester synthase, EC 2.3.1.-
   [FA0706] 16:0-acp [Hexadecanoyl-[acyl-carrier-protein]] [chloroplast] + [GL0201] DG(18:2(9Z,12Z)/18:2(9Z,12Z)) [chloroplastMembrane] + 0.461497 prot_G00707 [chloroplast] → holo-[acyl-carrier-protein] [chloroplast] + [GL0301] TG(18:2(9Z,12Z)/18:2(9Z,12Z)/16:0) [plastoglobuli]
   Genes: ATKyr_1_3G35970

119. phytyl ester synthase, EC 2.3.1.-
   [FA0706] 16:0-acp [Hexadecanoyl-[acyl-carrier-protein]] [chloroplast] + [GL0201] DG(18:2(9Z,12Z)_18:3(9Z,12Z,15Z)) [chloroplastMembrane] + 0.459252 prot_G00385 [chloroplast] → holo-[acyl-carrier-protein] [chloroplast] + [GL0301] TG(16:0_18:2(9Z,12Z)_18:3(9Z,12Z,15Z)) [plastoglobuli]
   Genes: ATKyr_1_1G49980

120. phytyl ester synthase, EC 2.3.1.-
   [FA0706] 16:0-acp [Hexadecanoyl-[acyl-carrier-protein]] [chloroplast] + [GL0201] DG(18:2(9Z,12Z)_18:3(9Z,12Z,15Z)) [chloroplastMembrane] + 0.461497 prot_G00707 [chloroplast] → holo-[acyl-carrier-protein] [chloroplast] + [GL0301] TG(16:0_18:2(9Z,12Z)_18:3(9Z,12Z,15Z)) [plastoglobuli]
   Genes: ATKyr_1_3G35970

121. phytyl ester synthase, EC 2.3.1.-
   [FA0706] 16:0-acp [Hexadecanoyl-[acyl-carrier-protein]] [chloroplast] + [GL0201] DG(18:3(9Z,12Z,15Z)/18:3(9Z,12Z,15Z)) [chloroplastMembrane] + 0.459252 prot_G00385 [chloroplast] → holo-[acyl-carrier-protein] [chloroplast] + [GL0301] TG(16:0_18:3(9Z,12Z,15Z)_18:3(9Z,12Z,15Z)) [plastoglobuli]
   Genes: ATKyr_1_1G49980

122. phytyl ester synthase, EC 2.3.1.-
   [FA0706] 16:0-acp [Hexadecanoyl-[acyl-carrier-protein]] [chloroplast] + [GL0201] DG(18:3(9Z,12Z,15Z)/18:3(9Z,12Z,15Z)) [chloroplastMembrane] + 0.461497 prot_G00707 [chloroplast] → holo-[acyl-carrier-protein] [chloroplast] + [GL0301] TG(16:0_18:3(9Z,12Z,15Z)_18:3(9Z,12Z,15Z)) [plastoglobuli]
   Genes: ATKyr_1_3G35970

123. phytyl ester synthase, EC 2.3.1.-
   [FA0705] CoA 16:1(7Z) [cis-hexadec-7-enoyl-CoA] [chloroplastMembrane] + [GL0201] DG(16:1(7Z)_16:0) [chloroplastMembrane] + 0.459252 prot_G00385 [chloroplast] → Coenzyme A [chloroplast] + [GL0301] TG(16:0_16:1(7Z)_16:1(7Z)) [plastoglobuli]
   Genes: ATKyr_1_1G49980

124. phytyl ester synthase, EC 2.3.1.-
   [FA0705] CoA 16:1(7Z) [cis-hexadec-7-enoyl-CoA] [chloroplastMembrane] + [GL0201] DG(16:1(7Z)_16:0) [chloroplastMembrane] + 0.461497 prot_G00707 [chloroplast] → Coenzyme A [chloroplast] + [GL0301] TG(16:0_16:1(7Z)_16:1(7Z)) [plastoglobuli]
   Genes: ATKyr_1_3G35970

125. phytyl ester synthase, EC 2.3.1.-
   [FA0705] CoA 16:1(7Z) [cis-hexadec-7-enoyl-CoA] [chloroplastMembrane] + [GL0201] DG(16:1(7Z)/16:1(7Z)) [chloroplastMembrane] + 0.459252 prot_G00385 [chloroplast] → Coenzyme A [chloroplast] + [GL0301] TG(16:1(7Z)/16:1(7Z)/16:1(7Z)) [plastoglobuli]
   Genes: ATKyr_1_1G49980

126. phytyl ester synthase, EC 2.3.1.-
   [FA0705] CoA 16:1(7Z) [cis-hexadec-7-enoyl-CoA] [chloroplastMembrane] + [GL0201] DG(16:1(7Z)/16:1(7Z)) [chloroplastMembrane] + 0.461497 prot_G00707 [chloroplast] → Coenzyme A [chloroplast] + [GL0301] TG(16:1(7Z)/16:1(7Z)/16:1(7Z)) [plastoglobuli]
   Genes: ATKyr_1_3G35970

127. phytyl ester synthase, EC 2.3.1.-
   [FA0705] CoA 16:1(7Z) [cis-hexadec-7-enoyl-CoA] [chloroplastMembrane] + [GL0201] DG(16:1(7Z)_16:2(7Z,10Z)) [chloroplastMembrane] + 0.459252 prot_G00385 [chloroplast] → Coenzyme A [chloroplast] + [GL0301] TG(16:1(7Z)_16:1(7Z)_16:2(7Z,10Z)) [plastoglobuli]
   Genes: ATKyr_1_1G49980

128. phytyl ester synthase, EC 2.3.1.-
   [FA0705] CoA 16:1(7Z) [cis-hexadec-7-enoyl-CoA] [chloroplastMembrane] + [GL0201] DG(16:1(7Z)_16:2(7Z,10Z)) [chloroplastMembrane] + 0.461497 prot_G00707 [chloroplast] → Coenzyme A [chloroplast] + [GL0301] TG(16:1(7Z)_16:1(7Z)_16:2(7Z,10Z)) [plastoglobuli]
   Genes: ATKyr_1_3G35970

129. phytyl ester synthase, EC 2.3.1.-
   [FA0705] CoA 16:1(7Z) [cis-hexadec-7-enoyl-CoA] [chloroplastMembrane] + [GL0201] DG(16:2(7Z,10Z)/16:2(7Z,10Z)) [chloroplastMembrane] + 0.459252 prot_G00385 [chloroplast] → Coenzyme A [chloroplast] + [GL0301] TG(16:1(7Z)_16:2(7Z,10Z)_16:2(7Z,10Z)) [plastoglobuli]
   Genes: ATKyr_1_1G49980

130. phytyl ester synthase, EC 2.3.1.-
   [FA0705] CoA 16:1(7Z) [cis-hexadec-7-enoyl-CoA] [chloroplastMembrane] + [GL0201] DG(16:2(7Z,10Z)/16:2(7Z,10Z)) [chloroplastMembrane] + 0.461497 prot_G00707 [chloroplast] → Coenzyme A [chloroplast] + [GL0301] TG(16:1(7Z)_16:2(7Z,10Z)_16:2(7Z,10Z)) [plastoglobuli]
   Genes: ATKyr_1_3G35970

131. phytyl ester synthase, EC 2.3.1.-
   [FA0705] CoA 16:1(7Z) [cis-hexadec-7-enoyl-CoA] [chloroplastMembrane] + [GL0201] DG(16:2(7Z,10Z)/16:3(7Z,10Z,13Z)) [chloroplastMembrane] + 0.459252 prot_G00385 [chloroplast] → Coenzyme A [chloroplast] + [GL0301] TG(16:1(7Z)_16:2(7Z,10Z)_16:3(7Z,10Z,13Z)) [plastoglobuli]
   Genes: ATKyr_1_1G49980

132. phytyl ester synthase, EC 2.3.1.-
   [FA0705] CoA 16:1(7Z) [cis-hexadec-7-enoyl-CoA] [chloroplastMembrane] + [GL0201] DG(16:2(7Z,10Z)/16:3(7Z,10Z,13Z)) [chloroplastMembrane] + 0.461497 prot_G00707 [chloroplast] → Coenzyme A [chloroplast] + [GL0301] TG(16:1(7Z)_16:2(7Z,10Z)_16:3(7Z,10Z,13Z)) [plastoglobuli]
   Genes: ATKyr_1_3G35970

133. phytyl ester synthase, EC 2.3.1.-
   [FA0705] CoA 16:1(7Z) [cis-hexadec-7-enoyl-CoA] [chloroplastMembrane] + [GL0201] DG(18:1(9Z)/16:0), prokaryotic [chloroplastMembrane] + 0.459252 prot_G00385 [chloroplast] → Coenzyme A [chloroplast] + [GL0301] TG(16:0_16:1(7Z)_18:1(9Z)) [plastoglobuli]
   Genes: ATKyr_1_1G49980

134. phytyl ester synthase, EC 2.3.1.-
   [FA0705] CoA 16:1(7Z) [cis-hexadec-7-enoyl-CoA] [chloroplastMembrane] + [GL0201] DG(18:1(9Z)/16:0), prokaryotic [chloroplastMembrane] + 0.461497 prot_G00707 [chloroplast] → Coenzyme A [chloroplast] + [GL0301] TG(16:0_16:1(7Z)_18:1(9Z)) [plastoglobuli]
   Genes: ATKyr_1_3G35970

135. phytyl ester synthase, EC 2.3.1.-
   [FA0705] CoA 16:1(7Z) [cis-hexadec-7-enoyl-CoA] [chloroplastMembrane] + [GL0201] DG(18:1(9Z)/16:1(7Z)), prokaryotic [chloroplastMembrane] + 0.459252 prot_G00385 [chloroplast] → Coenzyme A [chloroplast] + [GL0301] TG(16:1(7Z)_16:1(7Z)_18:1(9Z)) [plastoglobuli]
   Genes: ATKyr_1_1G49980

136. phytyl ester synthase, EC 2.3.1.-
   [FA0705] CoA 16:1(7Z) [cis-hexadec-7-enoyl-CoA] [chloroplastMembrane] + [GL0201] DG(18:1(9Z)/16:1(7Z)), prokaryotic [chloroplastMembrane] + 0.461497 prot_G00707 [chloroplast] → Coenzyme A [chloroplast] + [GL0301] TG(16:1(7Z)_16:1(7Z)_18:1(9Z)) [plastoglobuli]
   Genes: ATKyr_1_3G35970

137. phytyl ester synthase, EC 2.3.1.-
   [FA0705] CoA 16:1(7Z) [cis-hexadec-7-enoyl-CoA] [chloroplastMembrane] + [GL0201] DG(16:0/18:3(9Z,12Z,15Z)), eukaryotic [chloroplastMembrane] + 0.459252 prot_G00385 [chloroplast] → Coenzyme A [chloroplast] + [GL0301] TG(16:0_16:1(7Z)_18:3(9Z,12Z,15Z)) [plastoglobuli]
   Genes: ATKyr_1_1G49980

138. phytyl ester synthase, EC 2.3.1.-
   [FA0705] CoA 16:1(7Z) [cis-hexadec-7-enoyl-CoA] [chloroplastMembrane] + [GL0201] DG(16:0/18:3(9Z,12Z,15Z)), eukaryotic [chloroplastMembrane] + 0.461497 prot_G00707 [chloroplast] → Coenzyme A [chloroplast] + [GL0301] TG(16:0_16:1(7Z)_18:3(9Z,12Z,15Z)) [plastoglobuli]
   Genes: ATKyr_1_3G35970

139. phytyl ester synthase, EC 2.3.1.-
   [FA0705] CoA 16:1(7Z) [cis-hexadec-7-enoyl-CoA] [chloroplastMembrane] + [GL0201] DG(18:1(9Z)/16:2(7Z,10Z)), prokaryotic [chloroplastMembrane] + 0.459252 prot_G00385 [chloroplast] → Coenzyme A [chloroplast] + [GL0301] TG(16:1(7Z)_16:2(7Z,10Z)_18:1(9Z)) [plastoglobuli]
   Genes: ATKyr_1_1G49980

140. phytyl ester synthase, EC 2.3.1.-
   [FA0705] CoA 16:1(7Z) [cis-hexadec-7-enoyl-CoA] [chloroplastMembrane] + [GL0201] DG(18:1(9Z)/16:2(7Z,10Z)), prokaryotic [chloroplastMembrane] + 0.461497 prot_G00707 [chloroplast] → Coenzyme A [chloroplast] + [GL0301] TG(16:1(7Z)_16:2(7Z,10Z)_18:1(9Z)) [plastoglobuli]
   Genes: ATKyr_1_3G35970

141. phytyl ester synthase, EC 2.3.1.-
   [FA0706] 16:0-acp [Hexadecanoyl-[acyl-carrier-protein]] [chloroplast] + [GL0201] DG(16:1(7Z)_16:0) [chloroplastMembrane] + 0.459252 prot_G00385 [chloroplast] → holo-[acyl-carrier-protein] [chloroplast] + [GL0301] TG(16:0_16:0_16:1(7Z)) [plastoglobuli]
   Genes: ATKyr_1_1G49980

142. phytyl ester synthase, EC 2.3.1.-
   [FA0706] 16:0-acp [Hexadecanoyl-[acyl-carrier-protein]] [chloroplast] + [GL0201] DG(16:1(7Z)_16:0) [chloroplastMembrane] + 0.461497 prot_G00707 [chloroplast] → holo-[acyl-carrier-protein] [chloroplast] + [GL0301] TG(16:0_16:0_16:1(7Z)) [plastoglobuli]
   Genes: ATKyr_1_3G35970

143. phytyl ester synthase, EC 2.3.1.-
   [FA0705] CoA 16:1(7Z) [cis-hexadec-7-enoyl-CoA] [chloroplastMembrane] + [GL0201] DG(18:2(9Z,12Z)/16:1(7Z)), prokaryotic [chloroplastMembrane] + 0.459252 prot_G00385 [chloroplast] → Coenzyme A [chloroplast] + [GL0301] TG(16:1(7Z)_16:1(7Z)_18:2(9Z,12Z)) [plastoglobuli]
   Genes: ATKyr_1_1G49980

144. phytyl ester synthase, EC 2.3.1.-
   [FA0705] CoA 16:1(7Z) [cis-hexadec-7-enoyl-CoA] [chloroplastMembrane] + [GL0201] DG(18:2(9Z,12Z)/16:1(7Z)), prokaryotic [chloroplastMembrane] + 0.461497 prot_G00707 [chloroplast] → Coenzyme A [chloroplast] + [GL0301] TG(16:1(7Z)_16:1(7Z)_18:2(9Z,12Z)) [plastoglobuli]
   Genes: ATKyr_1_3G35970

145. phytyl ester synthase, EC 2.3.1.-
   [FA0705] CoA 16:1(7Z) [cis-hexadec-7-enoyl-CoA] [chloroplastMembrane] + [GL0201] DG(18:2(9Z,12Z)/16:2(7Z,10Z)), prokaryotic [chloroplastMembrane] + 0.459252 prot_G00385 [chloroplast] → Coenzyme A [chloroplast] + [GL0301] TG(16:1(7Z)_16:2(7Z,10Z)_18:2(9Z,12Z)) [plastoglobuli]
   Genes: ATKyr_1_1G49980

146. phytyl ester synthase, EC 2.3.1.-
   [FA0705] CoA 16:1(7Z) [cis-hexadec-7-enoyl-CoA] [chloroplastMembrane] + [GL0201] DG(18:2(9Z,12Z)/16:2(7Z,10Z)), prokaryotic [chloroplastMembrane] + 0.461497 prot_G00707 [chloroplast] → Coenzyme A [chloroplast] + [GL0301] TG(16:1(7Z)_16:2(7Z,10Z)_18:2(9Z,12Z)) [plastoglobuli]
   Genes: ATKyr_1_3G35970

147. phytyl ester synthase, EC 2.3.1.-
   [FA0705] CoA 16:1(7Z) [cis-hexadec-7-enoyl-CoA] [chloroplastMembrane] + [GL0201] DG(18:2(9Z,12Z)/16:3(7Z,10Z,13Z)), prokaryotic [chloroplastMembrane] + 0.459252 prot_G00385 [chloroplast] → Coenzyme A [chloroplast] + [GL0301] TG(16:1(7Z)_16:3(7Z,10Z,13Z)_18:2(9Z,12Z)) [plastoglobuli]
   Genes: ATKyr_1_1G49980

148. phytyl ester synthase, EC 2.3.1.-
   [FA0705] CoA 16:1(7Z) [cis-hexadec-7-enoyl-CoA] [chloroplastMembrane] + [GL0201] DG(18:2(9Z,12Z)/16:3(7Z,10Z,13Z)), prokaryotic [chloroplastMembrane] + 0.461497 prot_G00707 [chloroplast] → Coenzyme A [chloroplast] + [GL0301] TG(16:1(7Z)_16:3(7Z,10Z,13Z)_18:2(9Z,12Z)) [plastoglobuli]
   Genes: ATKyr_1_3G35970

149. phytyl ester synthase, EC 2.3.1.-
   [FA0705] CoA 16:1(7Z) [cis-hexadec-7-enoyl-CoA] [chloroplastMembrane] + [GL0201] DG(18:3(9Z,12Z,15Z)/16:2(7Z,10Z)), prokaryotic [chloroplastMembrane] + 0.459252 prot_G00385 [chloroplast] → Coenzyme A [chloroplast] + [GL0301] TG(16:1(7Z)_16:2(7Z,10Z)_18:3(9Z,12Z,15Z)) [plastoglobuli]
   Genes: ATKyr_1_1G49980

150. phytyl ester synthase, EC 2.3.1.-
   [FA0705] CoA 16:1(7Z) [cis-hexadec-7-enoyl-CoA] [chloroplastMembrane] + [GL0201] DG(18:3(9Z,12Z,15Z)/16:2(7Z,10Z)), prokaryotic [chloroplastMembrane] + 0.461497 prot_G00707 [chloroplast] → Coenzyme A [chloroplast] + [GL0301] TG(16:1(7Z)_16:2(7Z,10Z)_18:3(9Z,12Z,15Z)) [plastoglobuli]
   Genes: ATKyr_1_3G35970

151. phytyl ester synthase, EC 2.3.1.-
   [FA0705] CoA 16:1(7Z) [cis-hexadec-7-enoyl-CoA] [chloroplastMembrane] + [GL0201] DG(18:3(9Z,12Z,15Z)/16:3(7Z,10Z,13Z)), prokaryotic [chloroplastMembrane] + 0.459252 prot_G00385 [chloroplast] → Coenzyme A [chloroplast] + [GL0301] TG(18:3(9Z,12Z,15Z)/16:3(7Z,10Z,13Z)/16:1(7Z)) [plastoglobuli]
   Genes: ATKyr_1_1G49980

152. phytyl ester synthase, EC 2.3.1.-
   [FA0705] CoA 16:1(7Z) [cis-hexadec-7-enoyl-CoA] [chloroplastMembrane] + [GL0201] DG(18:3(9Z,12Z,15Z)/16:3(7Z,10Z,13Z)), prokaryotic [chloroplastMembrane] + 0.461497 prot_G00707 [chloroplast] → Coenzyme A [chloroplast] + [GL0301] TG(18:3(9Z,12Z,15Z)/16:3(7Z,10Z,13Z)/16:1(7Z)) [plastoglobuli]
   Genes: ATKyr_1_3G35970

153. phytyl ester synthase, EC 2.3.1.-
   [FA0705] CoA 16:1(7Z) [cis-hexadec-7-enoyl-CoA] [chloroplastMembrane] + [GL0201] DG(18:1(9Z)_18:2(9Z,12Z)) [chloroplastMembrane] + 0.459252 prot_G00385 [chloroplast] → Coenzyme A [chloroplast] + [GL0301] TG(16:1(7Z)_18:1(9Z)_18:2(9Z,12Z)) [plastoglobuli]
   Genes: ATKyr_1_1G49980

154. phytyl ester synthase, EC 2.3.1.-
   [FA0705] CoA 16:1(7Z) [cis-hexadec-7-enoyl-CoA] [chloroplastMembrane] + [GL0201] DG(18:1(9Z)_18:2(9Z,12Z)) [chloroplastMembrane] + 0.461497 prot_G00707 [chloroplast] → Coenzyme A [chloroplast] + [GL0301] TG(16:1(7Z)_18:1(9Z)_18:2(9Z,12Z)) [plastoglobuli]
   Genes: ATKyr_1_3G35970

155. phytyl ester synthase, EC 2.3.1.-
   [FA0705] CoA 16:1(7Z) [cis-hexadec-7-enoyl-CoA] [chloroplastMembrane] + [GL0201] DG(18:2(9Z,12Z)/18:2(9Z,12Z)) [chloroplastMembrane] + 0.459252 prot_G00385 [chloroplast] → Coenzyme A [chloroplast] + [GL0301] TG(16:1(7Z)_18:2(9Z,12Z)_18:2(9Z,12Z)) [plastoglobuli]
   Genes: ATKyr_1_1G49980

156. phytyl ester synthase, EC 2.3.1.-
   [FA0705] CoA 16:1(7Z) [cis-hexadec-7-enoyl-CoA] [chloroplastMembrane] + [GL0201] DG(18:2(9Z,12Z)/18:2(9Z,12Z)) [chloroplastMembrane] + 0.461497 prot_G00707 [chloroplast] → Coenzyme A [chloroplast] + [GL0301] TG(16:1(7Z)_18:2(9Z,12Z)_18:2(9Z,12Z)) [plastoglobuli]
   Genes: ATKyr_1_3G35970

157. phytyl ester synthase, EC 2.3.1.-
   [FA0705] CoA 16:1(7Z) [cis-hexadec-7-enoyl-CoA] [chloroplastMembrane] + [GL0201] DG(18:2(9Z,12Z)_18:3(9Z,12Z,15Z)) [chloroplastMembrane] + 0.459252 prot_G00385 [chloroplast] → Coenzyme A [chloroplast] + [GL0301] TG(16:1(7Z)_18:2(9Z,12Z)_18:3(9Z,12Z,15Z)) [plastoglobuli]
   Genes: ATKyr_1_1G49980

158. phytyl ester synthase, EC 2.3.1.-
   [FA0705] CoA 16:1(7Z) [cis-hexadec-7-enoyl-CoA] [chloroplastMembrane] + [GL0201] DG(18:2(9Z,12Z)_18:3(9Z,12Z,15Z)) [chloroplastMembrane] + 0.461497 prot_G00707 [chloroplast] → Coenzyme A [chloroplast] + [GL0301] TG(16:1(7Z)_18:2(9Z,12Z)_18:3(9Z,12Z,15Z)) [plastoglobuli]
   Genes: ATKyr_1_3G35970

159. phytyl ester synthase, EC 2.3.1.-
   [FA0705] CoA 16:1(7Z) [cis-hexadec-7-enoyl-CoA] [chloroplastMembrane] + [GL0201] DG(18:3(9Z,12Z,15Z)/18:3(9Z,12Z,15Z)) [chloroplastMembrane] + 0.459252 prot_G00385 [chloroplast] → Coenzyme A [chloroplast] + [GL0301] TG(18:3(9Z,12Z,15Z)/18:3(9Z,12Z,15Z)/16:1(7Z)) [plastoglobuli]
   Genes: ATKyr_1_1G49980

160. phytyl ester synthase, EC 2.3.1.-
   [FA0705] CoA 16:1(7Z) [cis-hexadec-7-enoyl-CoA] [chloroplastMembrane] + [GL0201] DG(18:3(9Z,12Z,15Z)/18:3(9Z,12Z,15Z)) [chloroplastMembrane] + 0.461497 prot_G00707 [chloroplast] → Coenzyme A [chloroplast] + [GL0301] TG(18:3(9Z,12Z,15Z)/18:3(9Z,12Z,15Z)/16:1(7Z)) [plastoglobuli]
   Genes: ATKyr_1_3G35970

161. phytyl ester synthase, EC 2.3.1.-
   [FA0706] 16:0-acp [Hexadecanoyl-[acyl-carrier-protein]] [chloroplast] + [GL0201] DG(16:1(7Z)/16:1(7Z)) [chloroplastMembrane] + 0.459252 prot_G00385 [chloroplast] → holo-[acyl-carrier-protein] [chloroplast] + [GL0301] TG(16:0_16:1(7Z)_16:1(7Z)) [plastoglobuli]
   Genes: ATKyr_1_1G49980

162. phytyl ester synthase, EC 2.3.1.-
   [FA0706] 16:0-acp [Hexadecanoyl-[acyl-carrier-protein]] [chloroplast] + [GL0201] DG(16:1(7Z)/16:1(7Z)) [chloroplastMembrane] + 0.461497 prot_G00707 [chloroplast] → holo-[acyl-carrier-protein] [chloroplast] + [GL0301] TG(16:0_16:1(7Z)_16:1(7Z)) [plastoglobuli]
   Genes: ATKyr_1_3G35970

163. phytyl ester synthase, EC 2.3.1.-
   [FA0705] CoA 16:2(7Z,10Z) [(7Z,10Z)-Hexadecadienoyl-CoA] [chloroplastMembrane] + [GL0201] DG(16:1(7Z)_16:0) [chloroplastMembrane] + 0.459252 prot_G00385 [chloroplast] → Coenzyme A [chloroplast] + [GL0301] TG(16:0_16:1(7Z)_16:2(7Z,10Z)) [plastoglobuli]
   Genes: ATKyr_1_1G49980

164. phytyl ester synthase, EC 2.3.1.-
   [FA0705] CoA 16:2(7Z,10Z) [(7Z,10Z)-Hexadecadienoyl-CoA] [chloroplastMembrane] + [GL0201] DG(16:1(7Z)_16:0) [chloroplastMembrane] + 0.461497 prot_G00707 [chloroplast] → Coenzyme A [chloroplast] + [GL0301] TG(16:0_16:1(7Z)_16:2(7Z,10Z)) [plastoglobuli]
   Genes: ATKyr_1_3G35970

165. phytyl ester synthase, EC 2.3.1.-
   [FA0705] CoA 16:2(7Z,10Z) [(7Z,10Z)-Hexadecadienoyl-CoA] [chloroplastMembrane] + [GL0201] DG(16:1(7Z)/16:1(7Z)) [chloroplastMembrane] + 0.459252 prot_G00385 [chloroplast] → Coenzyme A [chloroplast] + [GL0301] TG(16:1(7Z)_16:1(7Z)_16:2(7Z,10Z)) [plastoglobuli]
   Genes: ATKyr_1_1G49980

166. phytyl ester synthase, EC 2.3.1.-
   [FA0705] CoA 16:2(7Z,10Z) [(7Z,10Z)-Hexadecadienoyl-CoA] [chloroplastMembrane] + [GL0201] DG(16:1(7Z)/16:1(7Z)) [chloroplastMembrane] + 0.461497 prot_G00707 [chloroplast] → Coenzyme A [chloroplast] + [GL0301] TG(16:1(7Z)_16:1(7Z)_16:2(7Z,10Z)) [plastoglobuli]
   Genes: ATKyr_1_3G35970

167. phytyl ester synthase, EC 2.3.1.-
   [FA0705] CoA 16:2(7Z,10Z) [(7Z,10Z)-Hexadecadienoyl-CoA] [chloroplastMembrane] + [GL0201] DG(16:1(7Z)_16:2(7Z,10Z)) [chloroplastMembrane] + 0.459252 prot_G00385 [chloroplast] → Coenzyme A [chloroplast] + [GL0301] TG(16:1(7Z)_16:2(7Z,10Z)_16:2(7Z,10Z)) [plastoglobuli]
   Genes: ATKyr_1_1G49980

168. phytyl ester synthase, EC 2.3.1.-
   [FA0705] CoA 16:2(7Z,10Z) [(7Z,10Z)-Hexadecadienoyl-CoA] [chloroplastMembrane] + [GL0201] DG(16:1(7Z)_16:2(7Z,10Z)) [chloroplastMembrane] + 0.461497 prot_G00707 [chloroplast] → Coenzyme A [chloroplast] + [GL0301] TG(16:1(7Z)_16:2(7Z,10Z)_16:2(7Z,10Z)) [plastoglobuli]
   Genes: ATKyr_1_3G35970

169. phytyl ester synthase, EC 2.3.1.-
   [FA0705] CoA 16:2(7Z,10Z) [(7Z,10Z)-Hexadecadienoyl-CoA] [chloroplastMembrane] + [GL0201] DG(16:2(7Z,10Z)/16:2(7Z,10Z)) [chloroplastMembrane] + 0.459252 prot_G00385 [chloroplast] → Coenzyme A [chloroplast] + [GL0301] TG(16:2(7Z,10Z)/16:2(7Z,10Z)/16:2(7Z,10Z)) [plastoglobuli]
   Genes: ATKyr_1_1G49980

170. phytyl ester synthase, EC 2.3.1.-
   [FA0705] CoA 16:2(7Z,10Z) [(7Z,10Z)-Hexadecadienoyl-CoA] [chloroplastMembrane] + [GL0201] DG(16:2(7Z,10Z)/16:2(7Z,10Z)) [chloroplastMembrane] + 0.461497 prot_G00707 [chloroplast] → Coenzyme A [chloroplast] + [GL0301] TG(16:2(7Z,10Z)/16:2(7Z,10Z)/16:2(7Z,10Z)) [plastoglobuli]
   Genes: ATKyr_1_3G35970

171. phytyl ester synthase, EC 2.3.1.-
   [FA0705] CoA 16:2(7Z,10Z) [(7Z,10Z)-Hexadecadienoyl-CoA] [chloroplastMembrane] + [GL0201] DG(16:2(7Z,10Z)/16:3(7Z,10Z,13Z)) [chloroplastMembrane] + 0.459252 prot_G00385 [chloroplast] → Coenzyme A [chloroplast] + [GL0301] TG(16:2(7Z,10Z)_16:2(7Z,10Z)_16:3(7Z,10Z,13Z)) [plastoglobuli]
   Genes: ATKyr_1_1G49980

172. phytyl ester synthase, EC 2.3.1.-
   [FA0705] CoA 16:2(7Z,10Z) [(7Z,10Z)-Hexadecadienoyl-CoA] [chloroplastMembrane] + [GL0201] DG(16:2(7Z,10Z)/16:3(7Z,10Z,13Z)) [chloroplastMembrane] + 0.461497 prot_G00707 [chloroplast] → Coenzyme A [chloroplast] + [GL0301] TG(16:2(7Z,10Z)_16:2(7Z,10Z)_16:3(7Z,10Z,13Z)) [plastoglobuli]
   Genes: ATKyr_1_3G35970

173. phytyl ester synthase, EC 2.3.1.-
   [FA0705] CoA 16:2(7Z,10Z) [(7Z,10Z)-Hexadecadienoyl-CoA] [chloroplastMembrane] + [GL0201] DG(18:1(9Z)/16:0), prokaryotic [chloroplastMembrane] + 0.459252 prot_G00385 [chloroplast] → Coenzyme A [chloroplast] + [GL0301] TG(16:0_16:2(7Z,10Z)_18:1(9Z)) [plastoglobuli]
   Genes: ATKyr_1_1G49980

174. phytyl ester synthase, EC 2.3.1.-
   [FA0705] CoA 16:2(7Z,10Z) [(7Z,10Z)-Hexadecadienoyl-CoA] [chloroplastMembrane] + [GL0201] DG(18:1(9Z)/16:0), prokaryotic [chloroplastMembrane] + 0.461497 prot_G00707 [chloroplast] → Coenzyme A [chloroplast] + [GL0301] TG(16:0_16:2(7Z,10Z)_18:1(9Z)) [plastoglobuli]
   Genes: ATKyr_1_3G35970

175. phytyl ester synthase, EC 2.3.1.-
   [FA0705] CoA 16:2(7Z,10Z) [(7Z,10Z)-Hexadecadienoyl-CoA] [chloroplastMembrane] + [GL0201] DG(18:1(9Z)/16:1(7Z)), prokaryotic [chloroplastMembrane] + 0.459252 prot_G00385 [chloroplast] → Coenzyme A [chloroplast] + [GL0301] TG(16:1(7Z)_16:2(7Z,10Z)_18:1(9Z)) [plastoglobuli]
   Genes: ATKyr_1_1G49980

176. phytyl ester synthase, EC 2.3.1.-
   [FA0705] CoA 16:2(7Z,10Z) [(7Z,10Z)-Hexadecadienoyl-CoA] [chloroplastMembrane] + [GL0201] DG(18:1(9Z)/16:1(7Z)), prokaryotic [chloroplastMembrane] + 0.461497 prot_G00707 [chloroplast] → Coenzyme A [chloroplast] + [GL0301] TG(16:1(7Z)_16:2(7Z,10Z)_18:1(9Z)) [plastoglobuli]
   Genes: ATKyr_1_3G35970

177. phytyl ester synthase, EC 2.3.1.-
   [FA0705] CoA 16:2(7Z,10Z) [(7Z,10Z)-Hexadecadienoyl-CoA] [chloroplastMembrane] + [GL0201] DG(16:0/18:3(9Z,12Z,15Z)), eukaryotic [chloroplastMembrane] + 0.459252 prot_G00385 [chloroplast] → Coenzyme A [chloroplast] + [GL0301] TG(16:0_16:2(7Z,10Z)_18:3(9Z,12Z,15Z)) [plastoglobuli]
   Genes: ATKyr_1_1G49980

178. phytyl ester synthase, EC 2.3.1.-
   [FA0705] CoA 16:2(7Z,10Z) [(7Z,10Z)-Hexadecadienoyl-CoA] [chloroplastMembrane] + [GL0201] DG(16:0/18:3(9Z,12Z,15Z)), eukaryotic [chloroplastMembrane] + 0.461497 prot_G00707 [chloroplast] → Coenzyme A [chloroplast] + [GL0301] TG(16:0_16:2(7Z,10Z)_18:3(9Z,12Z,15Z)) [plastoglobuli]
   Genes: ATKyr_1_3G35970

179. phytyl ester synthase, EC 2.3.1.-
   [FA0705] CoA 16:2(7Z,10Z) [(7Z,10Z)-Hexadecadienoyl-CoA] [chloroplastMembrane] + [GL0201] DG(18:1(9Z)/16:2(7Z,10Z)), prokaryotic [chloroplastMembrane] + 0.459252 prot_G00385 [chloroplast] → Coenzyme A [chloroplast] + [GL0301] TG(16:2(7Z,10Z)_16:2(7Z,10Z)_18:1(9Z)) [plastoglobuli]
   Genes: ATKyr_1_1G49980

180. phytyl ester synthase, EC 2.3.1.-
   [FA0705] CoA 16:2(7Z,10Z) [(7Z,10Z)-Hexadecadienoyl-CoA] [chloroplastMembrane] + [GL0201] DG(18:1(9Z)/16:2(7Z,10Z)), prokaryotic [chloroplastMembrane] + 0.461497 prot_G00707 [chloroplast] → Coenzyme A [chloroplast] + [GL0301] TG(16:2(7Z,10Z)_16:2(7Z,10Z)_18:1(9Z)) [plastoglobuli]
   Genes: ATKyr_1_3G35970

181. phytyl ester synthase, EC 2.3.1.-
   [FA0705] CoA 16:2(7Z,10Z) [(7Z,10Z)-Hexadecadienoyl-CoA] [chloroplastMembrane] + [GL0201] DG(18:2(9Z,12Z)/16:1(7Z)), prokaryotic [chloroplastMembrane] + 0.459252 prot_G00385 [chloroplast] → Coenzyme A [chloroplast] + [GL0301] TG(16:1(7Z)_16:2(7Z,10Z)_18:2(9Z,12Z)) [plastoglobuli]
   Genes: ATKyr_1_1G49980

182. phytyl ester synthase, EC 2.3.1.-
   [FA0705] CoA 16:2(7Z,10Z) [(7Z,10Z)-Hexadecadienoyl-CoA] [chloroplastMembrane] + [GL0201] DG(18:2(9Z,12Z)/16:1(7Z)), prokaryotic [chloroplastMembrane] + 0.461497 prot_G00707 [chloroplast] → Coenzyme A [chloroplast] + [GL0301] TG(16:1(7Z)_16:2(7Z,10Z)_18:2(9Z,12Z)) [plastoglobuli]
   Genes: ATKyr_1_3G35970

183. phytyl ester synthase, EC 2.3.1.-
   [FA0706] 16:0-acp [Hexadecanoyl-[acyl-carrier-protein]] [chloroplast] + [GL0201] DG(16:1(7Z)_16:2(7Z,10Z)) [chloroplastMembrane] + 0.459252 prot_G00385 [chloroplast] → holo-[acyl-carrier-protein] [chloroplast] + [GL0301] TG(16:0_16:1(7Z)_16:2(7Z,10Z)) [plastoglobuli]
   Genes: ATKyr_1_1G49980

184. phytyl ester synthase, EC 2.3.1.-
   [FA0706] 16:0-acp [Hexadecanoyl-[acyl-carrier-protein]] [chloroplast] + [GL0201] DG(16:1(7Z)_16:2(7Z,10Z)) [chloroplastMembrane] + 0.461497 prot_G00707 [chloroplast] → holo-[acyl-carrier-protein] [chloroplast] + [GL0301] TG(16:0_16:1(7Z)_16:2(7Z,10Z)) [plastoglobuli]
   Genes: ATKyr_1_3G35970

185. phytyl ester synthase, EC 2.3.1.-
   [FA0705] CoA 16:2(7Z,10Z) [(7Z,10Z)-Hexadecadienoyl-CoA] [chloroplastMembrane] + [GL0201] DG(18:2(9Z,12Z)/16:2(7Z,10Z)), prokaryotic [chloroplastMembrane] + 0.459252 prot_G00385 [chloroplast] → Coenzyme A [chloroplast] + [GL0301] TG(16:2(7Z,10Z)_16:2(7Z,10Z)_18:2(9Z,12Z)) [plastoglobuli]
   Genes: ATKyr_1_1G49980

186. phytyl ester synthase, EC 2.3.1.-
   [FA0705] CoA 16:2(7Z,10Z) [(7Z,10Z)-Hexadecadienoyl-CoA] [chloroplastMembrane] + [GL0201] DG(18:2(9Z,12Z)/16:2(7Z,10Z)), prokaryotic [chloroplastMembrane] + 0.461497 prot_G00707 [chloroplast] → Coenzyme A [chloroplast] + [GL0301] TG(16:2(7Z,10Z)_16:2(7Z,10Z)_18:2(9Z,12Z)) [plastoglobuli]
   Genes: ATKyr_1_3G35970

187. phytyl ester synthase, EC 2.3.1.-
   [FA0705] CoA 16:2(7Z,10Z) [(7Z,10Z)-Hexadecadienoyl-CoA] [chloroplastMembrane] + [GL0201] DG(18:2(9Z,12Z)/16:3(7Z,10Z,13Z)), prokaryotic [chloroplastMembrane] + 0.459252 prot_G00385 [chloroplast] → Coenzyme A [chloroplast] + [GL0301] TG(16:2(7Z,10Z)_16:3(7Z,10Z,13Z)_18:2(9Z,12Z)) [plastoglobuli]
   Genes: ATKyr_1_1G49980

188. phytyl ester synthase, EC 2.3.1.-
   [FA0705] CoA 16:2(7Z,10Z) [(7Z,10Z)-Hexadecadienoyl-CoA] [chloroplastMembrane] + [GL0201] DG(18:2(9Z,12Z)/16:3(7Z,10Z,13Z)), prokaryotic [chloroplastMembrane] + 0.461497 prot_G00707 [chloroplast] → Coenzyme A [chloroplast] + [GL0301] TG(16:2(7Z,10Z)_16:3(7Z,10Z,13Z)_18:2(9Z,12Z)) [plastoglobuli]
   Genes: ATKyr_1_3G35970

189. phytyl ester synthase, EC 2.3.1.-
   [FA0705] CoA 16:2(7Z,10Z) [(7Z,10Z)-Hexadecadienoyl-CoA] [chloroplastMembrane] + [GL0201] DG(18:3(9Z,12Z,15Z)/16:2(7Z,10Z)), prokaryotic [chloroplastMembrane] + 0.459252 prot_G00385 [chloroplast] → Coenzyme A [chloroplast] + [GL0301] TG(16:2(7Z,10Z)_16:2(7Z,10Z)_18:3(9Z,12Z,15Z)) [plastoglobuli]
   Genes: ATKyr_1_1G49980

190. phytyl ester synthase, EC 2.3.1.-
   [FA0705] CoA 16:2(7Z,10Z) [(7Z,10Z)-Hexadecadienoyl-CoA] [chloroplastMembrane] + [GL0201] DG(18:3(9Z,12Z,15Z)/16:2(7Z,10Z)), prokaryotic [chloroplastMembrane] + 0.461497 prot_G00707 [chloroplast] → Coenzyme A [chloroplast] + [GL0301] TG(16:2(7Z,10Z)_16:2(7Z,10Z)_18:3(9Z,12Z,15Z)) [plastoglobuli]
   Genes: ATKyr_1_3G35970

191. phytyl ester synthase, EC 2.3.1.-
   [FA0705] CoA 16:2(7Z,10Z) [(7Z,10Z)-Hexadecadienoyl-CoA] [chloroplastMembrane] + [GL0201] DG(18:3(9Z,12Z,15Z)/16:3(7Z,10Z,13Z)), prokaryotic [chloroplastMembrane] + 0.459252 prot_G00385 [chloroplast] → Coenzyme A [chloroplast] + [GL0301] TG(16:2(7Z,10Z)_16:3(7Z,10Z,13Z)_18:3(9Z,12Z,15Z)) [plastoglobuli]
   Genes: ATKyr_1_1G49980

192. phytyl ester synthase, EC 2.3.1.-
   [FA0705] CoA 16:2(7Z,10Z) [(7Z,10Z)-Hexadecadienoyl-CoA] [chloroplastMembrane] + [GL0201] DG(18:3(9Z,12Z,15Z)/16:3(7Z,10Z,13Z)), prokaryotic [chloroplastMembrane] + 0.461497 prot_G00707 [chloroplast] → Coenzyme A [chloroplast] + [GL0301] TG(16:2(7Z,10Z)_16:3(7Z,10Z,13Z)_18:3(9Z,12Z,15Z)) [plastoglobuli]
   Genes: ATKyr_1_3G35970

193. phytyl ester synthase, EC 2.3.1.-
   [FA0705] CoA 16:2(7Z,10Z) [(7Z,10Z)-Hexadecadienoyl-CoA] [chloroplastMembrane] + [GL0201] DG(18:1(9Z)_18:2(9Z,12Z)) [chloroplastMembrane] + 0.459252 prot_G00385 [chloroplast] → Coenzyme A [chloroplast] + [GL0301] TG(16:2(7Z,10Z)_18:1(9Z)_18:2(9Z,12Z)) [plastoglobuli]
   Genes: ATKyr_1_1G49980

194. phytyl ester synthase, EC 2.3.1.-
   [FA0705] CoA 16:2(7Z,10Z) [(7Z,10Z)-Hexadecadienoyl-CoA] [chloroplastMembrane] + [GL0201] DG(18:1(9Z)_18:2(9Z,12Z)) [chloroplastMembrane] + 0.461497 prot_G00707 [chloroplast] → Coenzyme A [chloroplast] + [GL0301] TG(16:2(7Z,10Z)_18:1(9Z)_18:2(9Z,12Z)) [plastoglobuli]
   Genes: ATKyr_1_3G35970

195. phytyl ester synthase, EC 2.3.1.-
   [FA0705] CoA 16:2(7Z,10Z) [(7Z,10Z)-Hexadecadienoyl-CoA] [chloroplastMembrane] + [GL0201] DG(18:2(9Z,12Z)/18:2(9Z,12Z)) [chloroplastMembrane] + 0.459252 prot_G00385 [chloroplast] → Coenzyme A [chloroplast] + [GL0301] TG(16:2(7Z,10Z)_18:2(9Z,12Z)_18:2(9Z,12Z)) [plastoglobuli]
   Genes: ATKyr_1_1G49980

196. phytyl ester synthase, EC 2.3.1.-
   [FA0705] CoA 16:2(7Z,10Z) [(7Z,10Z)-Hexadecadienoyl-CoA] [chloroplastMembrane] + [GL0201] DG(18:2(9Z,12Z)/18:2(9Z,12Z)) [chloroplastMembrane] + 0.461497 prot_G00707 [chloroplast] → Coenzyme A [chloroplast] + [GL0301] TG(16:2(7Z,10Z)_18:2(9Z,12Z)_18:2(9Z,12Z)) [plastoglobuli]
   Genes: ATKyr_1_3G35970

197. phytyl ester synthase, EC 2.3.1.-
   [FA0705] CoA 16:2(7Z,10Z) [(7Z,10Z)-Hexadecadienoyl-CoA] [chloroplastMembrane] + [GL0201] DG(18:2(9Z,12Z)_18:3(9Z,12Z,15Z)) [chloroplastMembrane] + 0.459252 prot_G00385 [chloroplast] → Coenzyme A [chloroplast] + [GL0301] TG(16:2(7Z,10Z)_18:2(9Z,12Z)_18:3(9Z,12Z,15Z)) [plastoglobuli]
   Genes: ATKyr_1_1G49980

198. phytyl ester synthase, EC 2.3.1.-
   [FA0705] CoA 16:2(7Z,10Z) [(7Z,10Z)-Hexadecadienoyl-CoA] [chloroplastMembrane] + [GL0201] DG(18:2(9Z,12Z)_18:3(9Z,12Z,15Z)) [chloroplastMembrane] + 0.461497 prot_G00707 [chloroplast] → Coenzyme A [chloroplast] + [GL0301] TG(16:2(7Z,10Z)_18:2(9Z,12Z)_18:3(9Z,12Z,15Z)) [plastoglobuli]
   Genes: ATKyr_1_3G35970

199. phytyl ester synthase, EC 2.3.1.-
   [FA0705] CoA 16:2(7Z,10Z) [(7Z,10Z)-Hexadecadienoyl-CoA] [chloroplastMembrane] + [GL0201] DG(18:3(9Z,12Z,15Z)/18:3(9Z,12Z,15Z)) [chloroplastMembrane] + 0.459252 prot_G00385 [chloroplast] → Coenzyme A [chloroplast] + [GL0301] TG(16:2(7Z,10Z)_18:3(9Z,12Z,15Z)_18:3(9Z,12Z,15Z)) [plastoglobuli]
   Genes: ATKyr_1_1G49980

200. phytyl ester synthase, EC 2.3.1.-
   [FA0705] CoA 16:2(7Z,10Z) [(7Z,10Z)-Hexadecadienoyl-CoA] [chloroplastMembrane] + [GL0201] DG(18:3(9Z,12Z,15Z)/18:3(9Z,12Z,15Z)) [chloroplastMembrane] + 0.461497 prot_G00707 [chloroplast] → Coenzyme A [chloroplast] + [GL0301] TG(16:2(7Z,10Z)_18:3(9Z,12Z,15Z)_18:3(9Z,12Z,15Z)) [plastoglobuli]
   Genes: ATKyr_1_3G35970

201. phytyl ester synthase, EC 2.3.1.-
   [FA0705] CoA 16:3(7Z,10Z,13Z) [(7Z,10Z,13Z)-Hexadecatrienoyl-CoA] [chloroplastMembrane] + [GL0201] DG(16:1(7Z)_16:0) [chloroplastMembrane] + 0.459252 prot_G00385 [chloroplast] → Coenzyme A [chloroplast] + [GL0301] TG(16:1(7Z)/16:0/16:3(7Z,10Z,13Z)) [plastoglobuli]
   Genes: ATKyr_1_1G49980

202. phytyl ester synthase, EC 2.3.1.-
   [FA0705] CoA 16:3(7Z,10Z,13Z) [(7Z,10Z,13Z)-Hexadecatrienoyl-CoA] [chloroplastMembrane] + [GL0201] DG(16:1(7Z)_16:0) [chloroplastMembrane] + 0.461497 prot_G00707 [chloroplast] → Coenzyme A [chloroplast] + [GL0301] TG(16:1(7Z)/16:0/16:3(7Z,10Z,13Z)) [plastoglobuli]
   Genes: ATKyr_1_3G35970

203. phytyl ester synthase, EC 2.3.1.-
   [FA0706] 16:0-acp [Hexadecanoyl-[acyl-carrier-protein]] [chloroplast] + [GL0201] DG(16:2(7Z,10Z)/16:2(7Z,10Z)) [chloroplastMembrane] + 0.459252 prot_G00385 [chloroplast] → holo-[acyl-carrier-protein] [chloroplast] + [GL0301] TG(16:2(7Z,10Z)/16:2(7Z,10Z)/16:0) [plastoglobuli]
   Genes: ATKyr_1_1G49980

204. phytyl ester synthase, EC 2.3.1.-
   [FA0706] 16:0-acp [Hexadecanoyl-[acyl-carrier-protein]] [chloroplast] + [GL0201] DG(16:2(7Z,10Z)/16:2(7Z,10Z)) [chloroplastMembrane] + 0.461497 prot_G00707 [chloroplast] → holo-[acyl-carrier-protein] [chloroplast] + [GL0301] TG(16:2(7Z,10Z)/16:2(7Z,10Z)/16:0) [plastoglobuli]
   Genes: ATKyr_1_3G35970

Subsystem: lipid remodeling, cold stress